One subsystem of 717960.3 (emmamglass/Bacterial_Pathogens_GENRE_Database), a genome-scale metabolic model of Faecalitalea cylindroides T2-87: 10 reactions and 9 genes.
The model file names no subsystems; reactions are grouped by the subsystem or pathway that their identifiers have in BiGG, VMH, KEGG or MetaCyc, so a group may be only a fragment of its pathway.
Identifiers like ciu:G4D55_10975 are KEGG genes, often of other species, which seem to stand in for this genome's matching genes.

reaction | equation | compartment | EC | gene rule | PMID
(E)-4-hydroxy-3-methylbut-2-en-1-yl diphosphate reductase | 1-Hydroxy-2-methyl-2-butenyl 4-diphosphate + NADH + H+ → DMAPP + H2O + NAD | cytosol | 1.17.1.2 | ciu:G4D55_10975 or sth:STH1670 | -
(2E,6E)-farnesyl diphosphate synthetase | Isopentenyldiphosphate + DMAPP → PPi + H+ + Geranyldiphosphate | cytosol | 2.5.1.1 | euc:EC1_12930 | -
(2E,6E)-farnesyl diphosphate synthase | Geranyldiphosphate + Isopentenyldiphosphate → Farnesyldiphosphate + PPi + H+ | cytosol | 2.5.1.10 | euc:EC1_12930 | -
Trans,Trans-Farnesyl-Diphosphate:Isopentenyl-Diphosphate Farnesyltranstransferase | Isopentenyldiphosphate + Farnesyldiphosphate → Geranylgeranyl diphosphate + PPi + H+ | cytosol | 2.5.1.29 | euc:EC1_12930 | -
Heppp Synthase | 4 Isopentenyldiphosphate + Farnesyldiphosphate → all-trans-Heptaprenyl diphosphate + 4 PPi + 4 H+ | cytosol | 2.5.1.30 | lpil:LIP_3428 or euc:EC1_15260 | -
(E)-4-hydroxy-3-methylbut-2-en-1-yl diphosphate reductase | NADPH + H+ + 1-Hydroxy-2-methyl-2-butenyl 4-diphosphate → Isopentenyldiphosphate + H2O + NADP | cytosol | 1.17.1.2 | ciu:G4D55_10975 or sth:STH1670 | -
Di-Trans,Poly-Cis-Decaprenyl-Diphosphate:Isopentenyl-Diphosphate | trans,trans,cis-Geranylgeranyl diphosphate + 7 Isopentenyldiphosphate → 7 PPi + 7 H+ + Bactoprenyl diphosphate | cytosol | 2.5.1.31 | euc:EC1_03760 | -
1-Deoxy-D-xylulose-5-phosphate isomeroreductase | 2-C-methyl-D-erythritol4-phosphate + NADP ⇌ 1-deoxy-D-xylulose5-phosphate + NADPH + H+ | cytosol | 1.1.1.267 | euc:EC1_20320 | -
2-C-methyl-D-erythritol 2,4-cyclodiphosphate synthase | 2-C-methyl-D-erythritol2-4-cyclodiphosphate + CMP → 2-phospho-4--cytidine5-diphospho-2-C-methyl-D-erythritol | cytosol | 4.6.1.12 | euc:EC1_07530 | -
Cdp-Me Kinase | 4--cytidine5-diphospho-2-C-methyl-D-erythritol + ATP ⇌ ADP + H+ + 2-phospho-4--cytidine5-diphospho-2-C-methyl-D-erythritol | cytosol | 2.7.1.148 | euc:EC1_08090 | -

Subsystem: Terpenoid backbone biosynthesis